SRR9205586.asm1 (Gibbons-Lab/2021_microbiome_course_data): Threonine and Lysine Metabolism
Organism: an organism or community that the file does not name
15 reactions and 22 genes.
The model file names no subsystems; reactions are grouped by the subsystem or pathway that their identifiers have in BiGG, VMH, KEGG or MetaCyc, so a group may be only a fragment of its pathway.

- L-Aspartate + ATP <-> 4-Phospho-L-aspartate + ADP in the cytosol. Aspartate kinase (EC 2.7.2.4), encoded by k141_45_20 or k141_78_6. Rhea 23776, 23777; KEGG R00480; MetaNetX MNXR96085.
- L-Aspartate 4-semialdehyde + Nicotinamide adenine dinucleotide phosphate + Phosphate <-> 4-Phospho-L-aspartate + H+ + Nicotinamide adenine dinucleotide phosphate - reduced in the cytosol. Aspartate-semialdehyde dehydrogenase (EC 1.2.1.11), encoded by k141_62_137. Rhea 24284, 24285; KEGG R02291; MetaNetX MNXR96039.
- L-Allo-threonine + Nicotinamide adenine dinucleotide phosphate <-> L-2-Amino-3-oxobutanoate + H+ + Nicotinamide adenine dinucleotide phosphate - reduced in the cytosol. L-allo-threonine dehydrogenase (EC 1.1.1.381), encoded by k141_5_69. Rhea 30055, 30056; KEGG R10851; MetaNetX MNXR96121.
- L-Homoserine + Nicotinamide adenine dinucleotide phosphate <-> L-Aspartate 4-semialdehyde + H+ + Nicotinamide adenine dinucleotide phosphate - reduced in the cytosol. Homoserine dehydrogenase (NADPH) (EC 1.1.1.3), encoded by k141_78_6. Rhea 15761, 15762; KEGG R01775; MetaNetX MNXR100734.
- L-Aspartate 4-semialdehyde + Pyruvate -> 2,3-Dihydrodipicolinate + 2 H2O + H+ in the cytosol. Dihydrodipicolinate synthase, encoded by k141_0_3. Rhea 14845, 14846; MetaNetX MNXR125801.
- 2,3-Dihydrodipicolinate + H+ + Nicotinamide adenine dinucleotide phosphate - reduced -> Nicotinamide adenine dinucleotide phosphate + 2,3,4,5-Tetrahydrodipicolinate in the cytosol. Dihydrodipicolinate reductase (NADPH) (EC 1.3.1.26), encoded by k141_76_53. MetaNetX MNXR134418.
- H2O + Succinyl-CoA + 2,3,4,5-Tetrahydrodipicolinate -> Coenzyme A + N-Succinyl-2-L-amino-6-oxoheptanedioate in the cytosol. Tetrahydrodipicolinate succinylase (EC 2.3.1.117), encoded by k141_39_59 or k141_45_130. Rhea 17325, 17326; KEGG R04365; MetaNetX MNXR104806.
- 2-Oxoglutarate + N-Succinyl-LL-2,6-diaminoheptanedioate <-> L-Glutamate + N-Succinyl-2-L-amino-6-oxoheptanedioate in the cytosol. Succinyldiaminopimelate transaminase (EC 2.6.1.17), encoded by k141_30_211 or k141_51_6 or k141_62_12 or k141_62_398 or k141_78_23 or k141_85_90. Rhea 11960, 11961; KEGG R04475; MetaNetX MNXR104301.
- H2O + N-Succinyl-LL-2,6-diaminoheptanedioate -> LL-2,6-Diaminoheptanedioate + Succinate in the cytosol. Succinyl-diaminopimelate desuccinylase (EC 3.5.1.18), encoded by k141_28_151. Rhea 22608, 22609; KEGG R02734; MetaNetX MNXR104300.
- LL-2,6-Diaminoheptanedioate <-> Meso-2,6-Diaminoheptanedioate in the cytosol. Diaminopimelate epimerase (EC 5.1.1.7), encoded by k141_66_104. Rhea 15393, 15394; KEGG R02735; MetaNetX MNXR97143.
- Meso-2,6-Diaminoheptanedioate + H+ -> CO2 + L-Lysine in the cytosol. Diaminopimelate decarboxylase (EC 4.1.1.20), encoded by k141_45_19. Rhea 15101, 15102; KEGG R00451; MetaNetX MNXR97141.
- H+ + L-Lysine -> 1,5-Diaminopentane + CO2 in the cytosol. Lysine decarboxylase (EC 4.1.1.18), encoded by k141_88_233. Rhea 22352, 22353; KEGG R00462; MetaNetX MNXR101256.
- L-Allo-threonine -> Acetaldehyde + Glycine in the cytosol. L-allo-Threonine Aldolase, encoded by k141_66_346 or k141_96_15.
- H2O + O-Phospho-L-homoserine -> Phosphate + L-Threonine in the cytosol. Threonine synthase (EC 4.2.3.1), encoded by k141_78_8. Rhea 10840, 10841; KEGG R01466; MetaNetX MNXR104846.
- L-Threonine -> Acetaldehyde + Glycine in the cytosol. Threonine aldolase (EC 4.1.2.48, 4.1.2.5), encoded by k141_66_346 or k141_86_4 or k141_96_15. Rhea 19625, 19626; KEGG R00751; MetaNetX MNXR104833.